Arginine and proline metabolism in Listeria monocytogenes serotype 1/2a str. 10-1046
Subsystem of 1196189.3 (emmamglass/PATHGENN), a genome-scale metabolic model of Listeria monocytogenes serotype 1/2a str. 10-1046. It holds 28 reactions and 39 genes.
The model file names no subsystems; reactions are grouped by the subsystem or pathway that their identifiers have in BiGG, VMH, KEGG or MetaCyc, so a group may be only a fragment of its pathway.
Identifiers like lagg:B0E33_10030 are KEGG genes, often of other species, which seem to stand in for this genome's matching genes.

- 4-Guanidinobutanamide + H2O => 4-Guanidinobutanoate + NH3 in the cytosol. 4-Guanidinobutanamide amidohydrolase (EC 3.5.1.4), encoded by lagg:B0E33_10030 or lmn:LM5578_0928 or lmn:LM5578_0257 or fbt:D770_25305.
- Putrescine + Acetyl-CoA => N-Acetylputrescine + CoA + H+ in the cytosol. Acetyl-Coa:Putrescine N-Acetyltransferase (EC 2.3.1.57), encoded by zpr:ZPR_3595 or aarg:Aargi30884_21960 or cbol:CGC65_18015 or lmo:lmo0009 or fnu:FN1057 or lmn:LM5578_2599.
- gamma-L-Glutamylputrescine + H2O + O2 => gamma-glutamyl-gamma-butyraldehyde + NH3 + H2O2 in the cytosol. rxn05124 (EC 1.4.3.-, 1.4.3.M3), encoded by bac:BamMC406_5161.
- Allophanate + H2O + 3 H+ => 2 CO2 + 2 NH3 in the cytosol. Urea-1-carboxylate amidohydrolase (EC 3.5.1.54), encoded by ndp:E2C04_14660.
- trans-4-Hydroxy-L-proline + NAD <=> 3-Hydroxy-L-1-pyrroline-5-carboxylate + NADH + 2 H+ in the cytosol. HPROa (EC 1.5.1.2), encoded by lmo:lmo0396 or lmo:lmo1387 or fpla:A4U99_07255.
- NADP + trans-4-Hydroxy-L-proline <=> NADPH + 2 H+ + 3-Hydroxy-L-1-pyrroline-5-carboxylate in the cytosol. L-hydroxyproline dehydrogenase (NADP) (EC 1.5.1.2), encoded by lmo:lmo0396 or lmo:lmo1387 or fpla:A4U99_07255.
- 2-Oxoglutarate + N-Acetylornithine <=> L-Glutamate + 2-Acetamido-5-oxopentanoate in the cytosol. 2-N-acetyl-L-ornithine:2-oxoglutarate 5-aminotransferase (EC 2.6.1.11), encoded by lmo:lmo1588.
- N-Acetylornithine + L-Glutamate <=> Ornithine + N-Acetyl-L-glutamate in the cytosol. 2-N-acetyl-L-ornithine:L-glutamate N-acetyltransferase (EC 2.3.1.35), encoded by lmn:LM5578_1737.
- Ornithine => L-Proline + NH3 in the cytosol. L-Ornithine Ammonia-Lyase (Cyclizing; L-Proline-Forming) (EC 4.3.1.12), encoded by car:cauri_1343.
- L-Proline => D-Proline in the cytosol. Proline Racemase (EC 5.1.1.4), encoded by hdi:HDIA_0807.
- NADP + L-Proline <=> 1-Pyrroline-5-carboxylate + NADPH + 2 H+ in the cytosol. 1-pyrroline-5-carboxylate reductase (EC 1.5.1.2), encoded by lmo:lmo0396 or lmo:lmo1387 or fpla:A4U99_07255.
- NAD + L-Proline <=> NADH + 2 H+ + 1-Pyrroline-5-carboxylate in the cytosol. 1-pyrroline-5-carboxylate reductase (EC 1.5.1.2), encoded by lmo:lmo0396 or lmo:lmo1387 or fpla:A4U99_07255.
- Ornithine + Carbamoylphosphate => Citrulline + Phosphate + H+ in the cytosol. Carbamoyl-phosphate:L-ornithine carbamoyltransferase (EC 2.1.3.3), encoded by lmo:lmo1587 or kcr:Kcr_0501.
- ATP + N-Acetyl-L-glutamate <=> ADP + n-acetylglutamyl-phosphate in the cytosol. ACETYLGLUTKIN-RXN (EC 2.7.2.8), encoded by lmn:LM5578_1736.
- n-acetylglutamyl-phosphate + NADPH + H+ <=> 2-Acetamido-5-oxopentanoate + NADP + Phosphate in the cytosol. N-Acetyl-G-Glutamyl-Phosphate Reductase, Irreversible, Mitochondrial (EC 1.2.1.38), encoded by lmo:lmo1591.
- Acetyl-CoA + L-Glutamate => CoA + H+ + N-Acetyl-L-glutamate in the cytosol. Amino-Acid N-Acetyltransferase (EC 2.3.1.1), encoded by lmn:LM5578_1737.
- ATP + L-Glutamate <=> L-Glutamyl 5-phosphate + ADP in the cytosol. ATP-L-glutamate 5-phosphotransferase (EC 2.7.2.11), encoded by lmo:lmo1260.
- NADPH + H+ + L-Glutamyl 5-phosphate => L-Glutamate5-semialdehyde + NADP + Phosphate in the cytosol. Glutamate-5-Semialdehyde Dehydrogenase, Glyoxysome (EC 1.2.1.41), encoded by lmn:LM5578_1397.
- (2S,4R)-2-amino-4-hydroxypentanedioate + 2-Oxoglutarate <=> (2R)-2-hydroxy-4-oxopentanedioate + L-Glutamate in the cytosol. L-erythro-4-Hydroxyglutamate:2-oxoglutarate aminotransferase (EC 2.6.1.1, 2.6.1.23), encoded by pfu:PF0522 or lmn:LM5578_2098.
- Creatinine + H2O <=> Creatine in the cytosol. Creatinine amidohydrolase (EC 3.5.2.10), encoded by crs:FQB35_12790 or lmn:LM5578_2169 or lmn:LM5578_0213.
- Creatine + ATP <=> Phosphocreatine + ADP + H+ in the cytosol. ATP:creatine N-phosphotransferase (EC 2.7.3.2), encoded by opr:Ocepr_1794.
- H2O + H+ + Creatinine <=> N-Methylhydantoin + NH3 in the cytosol. Creatinine iminohydrolase (EC 3.5.4.1, 3.5.4.21), encoded by sfa:Sfla_2548.
- 2 H2O + ATP + N-Methylhydantoin => N-Carbamoylsarcosine + ADP + Phosphate + 2 H+ in the cytosol. N-Methylimidazolidine-2,4-dione amidohydrolase (ATP-hydrolysing) (EC 3.5.2.14), encoded by osg:BST96_03970.
- trans-4-Hydroxy-L-proline <=> cis-4-Hydroxy-D-proline in the cytosol. trans-4-Hydroxy-L-proline 2-epimerase (EC 5.1.1.8), encoded by mpc:Mar181_0042.
- H2O + L-Arginine => NH3 + Citrulline in the cytosol. ARGININE-DEIMINASE-RXN (EC 3.5.3.6), encoded by lmn:LM5578_2973.
- D-Aspartate + 4-Hydroxy-2-oxoglutarate <=> 4-Hydroxy-L-glutamate + Oxaloacetate in the cytosol. D-Aspartate:2-oxoglutarate aminotransferase (EC 2.6.1.21), encoded by lmn:LM5578_1766.
- L-Arginine + H+ <=> CO2 + Agmatine in the cytosol. ARGDC (EC 4.1.1.19), encoded by spor:SporoP33_09465.
- Agmatine + H2O => N-Carbamoylputrescine + NH3 in the cytosol. AGMATINE-DEIMINASE-RXN (EC 3.5.3.12), encoded by lmo:lmo0040 or lmn:LM5578_2978.